One subsystem of metaCycRxns (SysBioChalmers/RAVEN), a genome-scale metabolic model of an organism or community that the file does not name: 10 reactions.

1. GDP mannose-phosphatidyl-myo-inositol alpha-mannosyltransferase, EC 2.4.1.345
   GDP-mannose + 1-phosphatidyl-1D-myo-inositol => 1-PHOSPHATIDYL-MYO-INOSITOL-2-MANNOSE + GDP + H+

2. RXN-18608, EC 2.3.1.265
   1-PHOSPHATIDYL-MYO-INOSITOL-2-MANNOSE + ACYL-COA => CoA + AcPIM1

3. RXN-18610, EC 2.4.1.346
   GDP-mannose + AcPIM1 => GDP + H+ + 2-O-(alpha-D-mannosyl)-6-O-(6-O-acyl-alpha-D-mannosyl)-1-phosphatidyl-1D-myo-inositol

4. RXN-18680
   GDP-mannose + 2-O-(alpha-D-mannosyl)-6-O-(6-O-acyl-alpha-D-mannosyl)-1-phosphatidyl-1D-myo-inositol => AcPIM3 + GDP + H+

5. RXN-18681
   AcPIM3 + beta-D-Mannosylphosphodecaprenol => AcPIM4 + Decaprenol phosphate + H+

6. RXN-18682
   AcPIM4 + beta-D-Mannosylphosphodecaprenol => AcPIM5 + Decaprenol phosphate + H+

7. RXN-18683
   AcPIM5 + beta-D-Mannosylphosphodecaprenol => AcPIM6 + Decaprenol phosphate + H+

8. RXN-18684
   Decaprenol phosphate + GDP-mannose => beta-D-Mannosylphosphodecaprenol + GDP

9. RXN-18607, EC 2.4.1.346
   1-PHOSPHATIDYL-MYO-INOSITOL-2-MANNOSE + GDP-mannose => CPD-19886 + GDP + H+

10. RXN-18609, EC 2.3.1.265
   ACYL-COA + CPD-19886 => CoA + 2-O-(alpha-D-mannosyl)-6-O-(6-O-acyl-alpha-D-mannosyl)-1-phosphatidyl-1D-myo-inositol

Subsystem: phosphatidylinositol mannoside biosynthesis